Path2Models BMID000000141728: Ubiquinone and other terpenoid-quinone biosynthesis
Organism: Methanosphaerula palustris (strain ATCC BAA-1556 / DSM 19958 / E1-9c)
6 reactions and 10 genes.
The model assigns no subsystems; reactions are grouped by the KEGG pathway of their KEGG reaction, so a group may be only a fragment of its pathway. Arrows are two-way because the pipeline did not curate directions.

reaction | equation | compartment | EC | gene rule | PMID
4-hydroxy-3-polyprenylbenzoate carboxy-lyase | H(+) + 4-Hydroxy-3-polyprenylbenzoate <=> CO(2) + 2-Polyprenylphenol | intracellular | 4.1.1.- | MPAL_RS02575 [Mpal_0509] | -
3-octaprenyl-4-hydroxybenzoate carboxy-lyase | H(+) + 4-hydroxy-3-octaprenylbenzoate <=> CO(2) + 2-octaprenylphenol | intracellular | 4.1.1.- | MPAL_RS02575 [Mpal_0509] or MetaCyc_GI2F_521_MONOMER or MetaCyc_GI2F_522_MONOMER | -
L-tyrosine:2-oxoglutarate aminotransferase | 2-oxoglutarate + L-tyrosine zwitterion <=> 3-(4-hydroxyphenyl)pyruvate + L-glutamate | intracellular | 2.6.1.1, 2.6.1.5, 2.6.1.57, 2.6.1.9 | MPAL_RS02140 [Mpal_0421] or MPAL_RS12035 [Mpal_2410] or MPAL_RS00345 [Mpal_0067] or MetaCyc_GI2F_1726_MONOMER | -
S-adenosyl-L-methionine:3-(all-trans-octaprenyl)benzene-1,2-diol 2-O-methyltransferase | H(+) + 2-methoxy-6-(all-trans-octaprenyl)phenol + S-adenosyl-L-homocysteine <=> S-adenosyl-L-methionine + 3-(all-trans-octaprenyl)benzene-1,2-diol | intracellular | 2.1.1.222, 2.1.1.64 | MetaCyc_GI2F_1534_MONOMER | -
Polyisopentenylpyrolinate:4-hydroxybenzoate nonaprenyltransferase | H(+) + diphosphate(3-) + 4-Hydroxy-3-polyprenylbenzoate <=> 4-hydroxybenzoate + all-trans-Polyprenyl diphosphate | intracellular | 2.5.1.-, 2.5.1.39 | MPAL_RS06730 [Mpal_1338] or MPAL_RS12690 [Mpal_2544] | -
all-trans-octaprenyl-diphosphate:4-hydroxybenzoate 3-octaprenyltransferase | 4-hydroxybenzoate + all-trans-Octaprenyl diphosphate <=> diphosphate(3-) + 4-hydroxy-3-octaprenylbenzoate | intracellular | 2.5.1.-, 2.5.1.39 | MPAL_RS06730 [Mpal_1338] or MPAL_RS12690 [Mpal_2544] | -